Tetrahydrobiopterin metabolism in Staphylococcus aureus M0415
Subsystem of AGORA2 Staphylococcus aureus M0415, a genome-scale metabolic model of Staphylococcus aureus M0415, version 2.01. It holds 3 reactions and 2 genes.

1. 6, 7-Dihydropteridine Reductase, EC 1.5.1.34
   6,7-dihydrobiopterin + proton + Nicotinamide adenine dinucleotide - reduced -> Nicotinamide adenine dinucleotide + 5,6,7,8-tetrahydrobiopterin  (cytosol)
   Genes: B963_RS06380
   MetaNetX MNXR97436

2. GTP Cyclohydrolase I, EC 3.5.4.16
   GTP + Water -> 7,8-dihydroneopterin 3-triphosphate(4-) + Formate + proton  (cytosol)
   Genes: 1224930.3.1169_2.peg
   Rhea 17476; KEGG R00424; MetaNetX MNXR100453

3. NADPH:6, 7-Dihydropteridine Oxidoreductase Ec:1.5.1.34
   6,7-dihydrobiopterin + proton + Nicotinamide adenine dinucleotide phosphate - reduced -> Nicotinamide adenine dinucleotide phosphate + 5,6,7,8-tetrahydrobiopterin  (cytosol)
   Genes: B963_RS06380
   MetaNetX MNXR105334